Thalassiosira pseudonana CCMP 1335, acclimated to 200 umol photons m-2 s-1 (jzavorskas/GCB_Diatom): Triacylglycerol biosynthesis (part 9 of 17)
Organism: Thalassiosira pseudonana
1503 reactions and 7 genes.

- 1,2-Diacyl-sn-glycerol(16:1(9Z)/20:5(5Z,8Z,11Z,14Z,17Z)) + Phosphatidylethanolamine(16:1(9Z)/18:3(6Z,9Z,12Z)) -> 1-16:1(9Z)-2-lysophosphatidylethanolamine + Triacylglycerol (16:1(9Z)/20:5(5Z,8Z,11Z,14Z,17Z)/18:3(6Z,9Z,12Z)) in the cytosol. Phospholipid: diacylglycerol acyltransferase (16:1(9Z)/20:5(5Z,8Z,11Z,14Z,17Z)/18:3(6Z,9Z,12Z)) (EC 2.3.1.158), encoded by G_Thaps3a_24413 [Thaps3a_24413]. KEGG: R05333
MNXR: MNXR85334
- 1,2-Diacyl-sn-glycerol(16:1(9Z)/20:5(5Z,8Z,11Z,14Z,17Z)) + Phosphatidylethanolamine(18:0/18:3(6Z,9Z,12Z)) -> 1-18:0-2-lysophosphatidylethanolamine + Triacylglycerol (16:1(9Z)/20:5(5Z,8Z,11Z,14Z,17Z)/18:3(6Z,9Z,12Z)) in the cytosol. Phospholipid: diacylglycerol acyltransferase (16:1(9Z)/20:5(5Z,8Z,11Z,14Z,17Z)/18:3(6Z,9Z,12Z)) (EC 2.3.1.158), encoded by G_Thaps3a_24413 [Thaps3a_24413]. KEGG: R05333
MNXR: MNXR85334
- 1,2-Diacyl-sn-glycerol(16:1(9Z)/20:5(5Z,8Z,11Z,14Z,17Z)) + Phosphatidylethanolamine(18:2(9Z,12Z)/18:3(6Z,9Z,12Z)) -> 1-18:2(9Z,12Z)-2-lysophosphatidylethanolamine + Triacylglycerol (16:1(9Z)/20:5(5Z,8Z,11Z,14Z,17Z)/18:3(6Z,9Z,12Z)) in the cytosol. Phospholipid: diacylglycerol acyltransferase (16:1(9Z)/20:5(5Z,8Z,11Z,14Z,17Z)/18:3(6Z,9Z,12Z)) (EC 2.3.1.158), encoded by G_Thaps3a_24413 [Thaps3a_24413]. KEGG: R05333
MNXR: MNXR85334
- 1,2-Diacyl-sn-glycerol(16:1(9Z)/20:5(5Z,8Z,11Z,14Z,17Z)) + Phosphatidylethanolamine(18:1(9Z)/18:3(6Z,9Z,12Z)) -> 1-18:1(9Z)-2-lysophosphatidylethanolamine + Triacylglycerol (16:1(9Z)/20:5(5Z,8Z,11Z,14Z,17Z)/18:3(6Z,9Z,12Z)) in the cytosol. Phospholipid: diacylglycerol acyltransferase (16:1(9Z)/20:5(5Z,8Z,11Z,14Z,17Z)/18:3(6Z,9Z,12Z)) (EC 2.3.1.158), encoded by G_Thaps3a_24413 [Thaps3a_24413]. KEGG: R05333
MNXR: MNXR85334
- 1,2-Diacyl-sn-glycerol(16:1(9Z)/20:5(5Z,8Z,11Z,14Z,17Z)) + Phosphatidylethanolamine(20:5(5Z,8Z,11Z,14Z,17Z)/18:3(6Z,9Z,12Z)) -> 1-20:5(5Z,8Z,11Z,14Z,17Z)-2-lysophosphatidylethanolamine + Triacylglycerol (16:1(9Z)/20:5(5Z,8Z,11Z,14Z,17Z)/18:3(6Z,9Z,12Z)) in the cytosol. Phospholipid: diacylglycerol acyltransferase (16:1(9Z)/20:5(5Z,8Z,11Z,14Z,17Z)/18:3(6Z,9Z,12Z)) (EC 2.3.1.158), encoded by G_Thaps3a_24413 [Thaps3a_24413]. KEGG: R05333
MNXR: MNXR85334
- 1,2-Diacyl-sn-glycerol(16:1(9Z)/20:5(5Z,8Z,11Z,14Z,17Z)) + Phosphatidylethanolamine(22:6(4Z,7Z,10Z,13Z,16Z,19Z)/18:3(6Z,9Z,12Z)) -> 1-22:6(4Z,7Z,10Z,13Z,16Z,19Z)-2-lysophosphatidylethanolamine + Triacylglycerol (16:1(9Z)/20:5(5Z,8Z,11Z,14Z,17Z)/18:3(6Z,9Z,12Z)) in the cytosol. Phospholipid: diacylglycerol acyltransferase (16:1(9Z)/20:5(5Z,8Z,11Z,14Z,17Z)/18:3(6Z,9Z,12Z)) (EC 2.3.1.158), encoded by G_Thaps3a_24413 [Thaps3a_24413]. KEGG: R05333
MNXR: MNXR85334
- 1,2-Diacyl-sn-glycerol(16:1(9Z)/20:5(5Z,8Z,11Z,14Z,17Z)) + Phosphatidylcholine(14:0/20:4(5Z,8Z,11Z,14Z)) -> 1-14:0-2-lysophosphatidylcholine + Triacylglycerol (16:1(9Z)/20:5(5Z,8Z,11Z,14Z,17Z)/20:4(5Z,8Z,11Z,14Z)) in the cytosol. Phospholipid: diacylglycerol acyltransferase (16:1(9Z)/20:5(5Z,8Z,11Z,14Z,17Z)/20:4(5Z,8Z,11Z,14Z)) (EC 2.3.1.158), encoded by G_Thaps3a_24413 [Thaps3a_24413]. KEGG: R05333
MNXR: MNXR85334
- 1,2-Diacyl-sn-glycerol(16:1(9Z)/20:5(5Z,8Z,11Z,14Z,17Z)) + Phosphatidylcholine(16:0/20:4(5Z,8Z,11Z,14Z)) -> 1-16:0-2-lysophosphatidylcholine + Triacylglycerol (16:1(9Z)/20:5(5Z,8Z,11Z,14Z,17Z)/20:4(5Z,8Z,11Z,14Z)) in the cytosol. Phospholipid: diacylglycerol acyltransferase (16:1(9Z)/20:5(5Z,8Z,11Z,14Z,17Z)/20:4(5Z,8Z,11Z,14Z)) (EC 2.3.1.158), encoded by G_Thaps3a_24413 [Thaps3a_24413]. KEGG: R05333
MNXR: MNXR85334
- 1,2-Diacyl-sn-glycerol(16:1(9Z)/20:5(5Z,8Z,11Z,14Z,17Z)) + Phosphatidylcholine(16:1(9Z)/20:4(5Z,8Z,11Z,14Z)) -> 1-16:1(9Z)-2-lysophosphatidylcholine + Triacylglycerol (16:1(9Z)/20:5(5Z,8Z,11Z,14Z,17Z)/20:4(5Z,8Z,11Z,14Z)) in the cytosol. Phospholipid: diacylglycerol acyltransferase (16:1(9Z)/20:5(5Z,8Z,11Z,14Z,17Z)/20:4(5Z,8Z,11Z,14Z)) (EC 2.3.1.158), encoded by G_Thaps3a_24413 [Thaps3a_24413]. KEGG: R05333
MNXR: MNXR85334
- 1,2-Diacyl-sn-glycerol(16:1(9Z)/20:5(5Z,8Z,11Z,14Z,17Z)) + Phosphatidylcholine(18:0/20:4(5Z,8Z,11Z,14Z)) -> 1-18:0-2-lysophosphatidylcholine + Triacylglycerol (16:1(9Z)/20:5(5Z,8Z,11Z,14Z,17Z)/20:4(5Z,8Z,11Z,14Z)) in the cytosol. Phospholipid: diacylglycerol acyltransferase (16:1(9Z)/20:5(5Z,8Z,11Z,14Z,17Z)/20:4(5Z,8Z,11Z,14Z)) (EC 2.3.1.158), encoded by G_Thaps3a_24413 [Thaps3a_24413]. KEGG: R05333
MNXR: MNXR85334
- 1,2-Diacyl-sn-glycerol(16:1(9Z)/20:5(5Z,8Z,11Z,14Z,17Z)) + Phosphatidylcholine(18:2(9Z,12Z)/20:4(5Z,8Z,11Z,14Z)) -> 1-18:2(9Z,12Z)-2-lysophosphatidylcholine + Triacylglycerol (16:1(9Z)/20:5(5Z,8Z,11Z,14Z,17Z)/20:4(5Z,8Z,11Z,14Z)) in the cytosol. Phospholipid: diacylglycerol acyltransferase (16:1(9Z)/20:5(5Z,8Z,11Z,14Z,17Z)/20:4(5Z,8Z,11Z,14Z)) (EC 2.3.1.158), encoded by G_Thaps3a_24413 [Thaps3a_24413]. KEGG: R05333
MNXR: MNXR85334
- 1,2-Diacyl-sn-glycerol(16:1(9Z)/20:5(5Z,8Z,11Z,14Z,17Z)) + Phosphatidylcholine(18:1(9Z)/20:4(5Z,8Z,11Z,14Z)) -> 1-18:1(9Z)-2-lysophosphatidylcholine + Triacylglycerol (16:1(9Z)/20:5(5Z,8Z,11Z,14Z,17Z)/20:4(5Z,8Z,11Z,14Z)) in the cytosol. Phospholipid: diacylglycerol acyltransferase (16:1(9Z)/20:5(5Z,8Z,11Z,14Z,17Z)/20:4(5Z,8Z,11Z,14Z)) (EC 2.3.1.158), encoded by G_Thaps3a_24413 [Thaps3a_24413]. KEGG: R05333
MNXR: MNXR85334
- 1,2-Diacyl-sn-glycerol(16:1(9Z)/20:5(5Z,8Z,11Z,14Z,17Z)) + Phosphatidylcholine(20:5(5Z,8Z,11Z,14Z,17Z)/20:4(5Z,8Z,11Z,14Z)) -> 1-20:5(5Z,8Z,11Z,14Z,17Z)-2-lysophosphatidylcholine + Triacylglycerol (16:1(9Z)/20:5(5Z,8Z,11Z,14Z,17Z)/20:4(5Z,8Z,11Z,14Z)) in the cytosol. Phospholipid: diacylglycerol acyltransferase (16:1(9Z)/20:5(5Z,8Z,11Z,14Z,17Z)/20:4(5Z,8Z,11Z,14Z)) (EC 2.3.1.158), encoded by G_Thaps3a_24413 [Thaps3a_24413]. KEGG: R05333
MNXR: MNXR85334
- 1,2-Diacyl-sn-glycerol(16:1(9Z)/20:5(5Z,8Z,11Z,14Z,17Z)) + Phosphatidylcholine(22:6(4Z,7Z,10Z,13Z,16Z,19Z)/20:4(5Z,8Z,11Z,14Z)) -> 1-22:6(4Z,7Z,10Z,13Z,16Z,19Z)-2-lysophosphatidylcholine + Triacylglycerol (16:1(9Z)/20:5(5Z,8Z,11Z,14Z,17Z)/20:4(5Z,8Z,11Z,14Z)) in the cytosol. Phospholipid: diacylglycerol acyltransferase (16:1(9Z)/20:5(5Z,8Z,11Z,14Z,17Z)/20:4(5Z,8Z,11Z,14Z)) (EC 2.3.1.158), encoded by G_Thaps3a_24413 [Thaps3a_24413]. KEGG: R05333
MNXR: MNXR85334
- 1,2-Diacyl-sn-glycerol(16:1(9Z)/20:5(5Z,8Z,11Z,14Z,17Z)) + Phosphatidylethanolamine(14:0/20:4(5Z,8Z,11Z,14Z)) -> 1-14:0-2-lysophosphatidylethanolamine + Triacylglycerol (16:1(9Z)/20:5(5Z,8Z,11Z,14Z,17Z)/20:4(5Z,8Z,11Z,14Z)) in the cytosol. Phospholipid: diacylglycerol acyltransferase (16:1(9Z)/20:5(5Z,8Z,11Z,14Z,17Z)/20:4(5Z,8Z,11Z,14Z)) (EC 2.3.1.158), encoded by G_Thaps3a_24413 [Thaps3a_24413]. KEGG: R05333
MNXR: MNXR85334
- 1,2-Diacyl-sn-glycerol(16:1(9Z)/20:5(5Z,8Z,11Z,14Z,17Z)) + Phosphatidylethanolamine(16:0/20:4(5Z,8Z,11Z,14Z)) -> 1-16:0-2-lysophosphatidylethanolamine + Triacylglycerol (16:1(9Z)/20:5(5Z,8Z,11Z,14Z,17Z)/20:4(5Z,8Z,11Z,14Z)) in the cytosol. Phospholipid: diacylglycerol acyltransferase (16:1(9Z)/20:5(5Z,8Z,11Z,14Z,17Z)/20:4(5Z,8Z,11Z,14Z)) (EC 2.3.1.158), encoded by G_Thaps3a_24413 [Thaps3a_24413]. KEGG: R05333
MNXR: MNXR85334
- 1,2-Diacyl-sn-glycerol(16:1(9Z)/20:5(5Z,8Z,11Z,14Z,17Z)) + Phosphatidylethanolamine(16:1(9Z)/20:4(5Z,8Z,11Z,14Z)) -> 1-16:1(9Z)-2-lysophosphatidylethanolamine + Triacylglycerol (16:1(9Z)/20:5(5Z,8Z,11Z,14Z,17Z)/20:4(5Z,8Z,11Z,14Z)) in the cytosol. Phospholipid: diacylglycerol acyltransferase (16:1(9Z)/20:5(5Z,8Z,11Z,14Z,17Z)/20:4(5Z,8Z,11Z,14Z)) (EC 2.3.1.158), encoded by G_Thaps3a_24413 [Thaps3a_24413]. KEGG: R05333
MNXR: MNXR85334
- 1,2-Diacyl-sn-glycerol(16:1(9Z)/20:5(5Z,8Z,11Z,14Z,17Z)) + Phosphatidylethanolamine(18:0/20:4(5Z,8Z,11Z,14Z)) -> 1-18:0-2-lysophosphatidylethanolamine + Triacylglycerol (16:1(9Z)/20:5(5Z,8Z,11Z,14Z,17Z)/20:4(5Z,8Z,11Z,14Z)) in the cytosol. Phospholipid: diacylglycerol acyltransferase (16:1(9Z)/20:5(5Z,8Z,11Z,14Z,17Z)/20:4(5Z,8Z,11Z,14Z)) (EC 2.3.1.158), encoded by G_Thaps3a_24413 [Thaps3a_24413]. KEGG: R05333
MNXR: MNXR85334
- 1,2-Diacyl-sn-glycerol(16:1(9Z)/20:5(5Z,8Z,11Z,14Z,17Z)) + Phosphatidylethanolamine(18:2(9Z,12Z)/20:4(5Z,8Z,11Z,14Z)) -> 1-18:2(9Z,12Z)-2-lysophosphatidylethanolamine + Triacylglycerol (16:1(9Z)/20:5(5Z,8Z,11Z,14Z,17Z)/20:4(5Z,8Z,11Z,14Z)) in the cytosol. Phospholipid: diacylglycerol acyltransferase (16:1(9Z)/20:5(5Z,8Z,11Z,14Z,17Z)/20:4(5Z,8Z,11Z,14Z)) (EC 2.3.1.158), encoded by G_Thaps3a_24413 [Thaps3a_24413]. KEGG: R05333
MNXR: MNXR85334
- 1,2-Diacyl-sn-glycerol(16:1(9Z)/20:5(5Z,8Z,11Z,14Z,17Z)) + Phosphatidylethanolamine(18:1(9Z)/20:4(5Z,8Z,11Z,14Z)) -> 1-18:1(9Z)-2-lysophosphatidylethanolamine + Triacylglycerol (16:1(9Z)/20:5(5Z,8Z,11Z,14Z,17Z)/20:4(5Z,8Z,11Z,14Z)) in the cytosol. Phospholipid: diacylglycerol acyltransferase (16:1(9Z)/20:5(5Z,8Z,11Z,14Z,17Z)/20:4(5Z,8Z,11Z,14Z)) (EC 2.3.1.158), encoded by G_Thaps3a_24413 [Thaps3a_24413]. KEGG: R05333
MNXR: MNXR85334
- 1,2-Diacyl-sn-glycerol(16:1(9Z)/20:5(5Z,8Z,11Z,14Z,17Z)) + Phosphatidylethanolamine(20:5(5Z,8Z,11Z,14Z,17Z)/20:4(5Z,8Z,11Z,14Z)) -> 1-20:5(5Z,8Z,11Z,14Z,17Z)-2-lysophosphatidylethanolamine + Triacylglycerol (16:1(9Z)/20:5(5Z,8Z,11Z,14Z,17Z)/20:4(5Z,8Z,11Z,14Z)) in the cytosol. Phospholipid: diacylglycerol acyltransferase (16:1(9Z)/20:5(5Z,8Z,11Z,14Z,17Z)/20:4(5Z,8Z,11Z,14Z)) (EC 2.3.1.158), encoded by G_Thaps3a_24413 [Thaps3a_24413]. KEGG: R05333
MNXR: MNXR85334
- 1,2-Diacyl-sn-glycerol(16:1(9Z)/20:5(5Z,8Z,11Z,14Z,17Z)) + Phosphatidylethanolamine(22:6(4Z,7Z,10Z,13Z,16Z,19Z)/20:4(5Z,8Z,11Z,14Z)) -> 1-22:6(4Z,7Z,10Z,13Z,16Z,19Z)-2-lysophosphatidylethanolamine + Triacylglycerol (16:1(9Z)/20:5(5Z,8Z,11Z,14Z,17Z)/20:4(5Z,8Z,11Z,14Z)) in the cytosol. Phospholipid: diacylglycerol acyltransferase (16:1(9Z)/20:5(5Z,8Z,11Z,14Z,17Z)/20:4(5Z,8Z,11Z,14Z)) (EC 2.3.1.158), encoded by G_Thaps3a_24413 [Thaps3a_24413]. KEGG: R05333
MNXR: MNXR85334
- 1,2-Diacyl-sn-glycerol(16:1(9Z)/20:5(5Z,8Z,11Z,14Z,17Z)) + Phosphatidylcholine(14:0/22:6(4Z,7Z,10Z,13Z,16Z,19Z)) -> 1-14:0-2-lysophosphatidylcholine + Triacylglycerol (16:1(9Z)/20:5(5Z,8Z,11Z,14Z,17Z)/22:6(4Z,7Z,10Z,13Z,16Z,19Z)) in the cytosol. Phospholipid: diacylglycerol acyltransferase (16:1(9Z)/20:5(5Z,8Z,11Z,14Z,17Z)/22:6(4Z,7Z,10Z,13Z,16Z,19Z)) (EC 2.3.1.158), encoded by G_Thaps3a_24413 [Thaps3a_24413]. KEGG: R05333
MNXR: MNXR85334
- 1,2-Diacyl-sn-glycerol(16:1(9Z)/20:5(5Z,8Z,11Z,14Z,17Z)) + Phosphatidylcholine(16:0/22:6(4Z,7Z,10Z,13Z,16Z,19Z)) -> 1-16:0-2-lysophosphatidylcholine + Triacylglycerol (16:1(9Z)/20:5(5Z,8Z,11Z,14Z,17Z)/22:6(4Z,7Z,10Z,13Z,16Z,19Z)) in the cytosol. Phospholipid: diacylglycerol acyltransferase (16:1(9Z)/20:5(5Z,8Z,11Z,14Z,17Z)/22:6(4Z,7Z,10Z,13Z,16Z,19Z)) (EC 2.3.1.158), encoded by G_Thaps3a_24413 [Thaps3a_24413]. KEGG: R05333
MNXR: MNXR85334
- 1,2-Diacyl-sn-glycerol(16:1(9Z)/20:5(5Z,8Z,11Z,14Z,17Z)) + Phosphatidylcholine(16:1(9Z)/22:6(4Z,7Z,10Z,13Z,16Z,19Z)) -> 1-16:1(9Z)-2-lysophosphatidylcholine + Triacylglycerol (16:1(9Z)/20:5(5Z,8Z,11Z,14Z,17Z)/22:6(4Z,7Z,10Z,13Z,16Z,19Z)) in the cytosol. Phospholipid: diacylglycerol acyltransferase (16:1(9Z)/20:5(5Z,8Z,11Z,14Z,17Z)/22:6(4Z,7Z,10Z,13Z,16Z,19Z)) (EC 2.3.1.158), encoded by G_Thaps3a_24413 [Thaps3a_24413]. KEGG: R05333
MNXR: MNXR85334
- 1,2-Diacyl-sn-glycerol(16:1(9Z)/20:5(5Z,8Z,11Z,14Z,17Z)) + Phosphatidylcholine(18:0/22:6(4Z,7Z,10Z,13Z,16Z,19Z)) -> 1-18:0-2-lysophosphatidylcholine + Triacylglycerol (16:1(9Z)/20:5(5Z,8Z,11Z,14Z,17Z)/22:6(4Z,7Z,10Z,13Z,16Z,19Z)) in the cytosol. Phospholipid: diacylglycerol acyltransferase (16:1(9Z)/20:5(5Z,8Z,11Z,14Z,17Z)/22:6(4Z,7Z,10Z,13Z,16Z,19Z)) (EC 2.3.1.158), encoded by G_Thaps3a_24413 [Thaps3a_24413]. KEGG: R05333
MNXR: MNXR85334
- 1,2-Diacyl-sn-glycerol(16:1(9Z)/20:5(5Z,8Z,11Z,14Z,17Z)) + Phosphatidylcholine(18:1(9Z)/22:6(4Z,7Z,10Z,13Z,16Z,19Z)) -> 1-18:1(9Z)-2-lysophosphatidylcholine + Triacylglycerol (16:1(9Z)/20:5(5Z,8Z,11Z,14Z,17Z)/22:6(4Z,7Z,10Z,13Z,16Z,19Z)) in the cytosol. Phospholipid: diacylglycerol acyltransferase (16:1(9Z)/20:5(5Z,8Z,11Z,14Z,17Z)/22:6(4Z,7Z,10Z,13Z,16Z,19Z)) (EC 2.3.1.158), encoded by G_Thaps3a_24413 [Thaps3a_24413]. KEGG: R05333
MNXR: MNXR85334
- 1,2-Diacyl-sn-glycerol(16:1(9Z)/20:5(5Z,8Z,11Z,14Z,17Z)) + Phosphatidylcholine(20:5(5Z,8Z,11Z,14Z,17Z)/22:6(4Z,7Z,10Z,13Z,16Z,19Z)) -> 1-20:5(5Z,8Z,11Z,14Z,17Z)-2-lysophosphatidylcholine + Triacylglycerol (16:1(9Z)/20:5(5Z,8Z,11Z,14Z,17Z)/22:6(4Z,7Z,10Z,13Z,16Z,19Z)) in the cytosol. Phospholipid: diacylglycerol acyltransferase (16:1(9Z)/20:5(5Z,8Z,11Z,14Z,17Z)/22:6(4Z,7Z,10Z,13Z,16Z,19Z)) (EC 2.3.1.158), encoded by G_Thaps3a_24413 [Thaps3a_24413]. KEGG: R05333
MNXR: MNXR85334
- 1,2-Diacyl-sn-glycerol(16:1(9Z)/20:5(5Z,8Z,11Z,14Z,17Z)) + Phosphatidylcholine(22:6(4Z,7Z,10Z,13Z,16Z,19Z)/22:6(4Z,7Z,10Z,13Z,16Z,19Z)) -> 1-22:6(4Z,7Z,10Z,13Z,16Z,19Z)-2-lysophosphatidylcholine + Triacylglycerol (16:1(9Z)/20:5(5Z,8Z,11Z,14Z,17Z)/22:6(4Z,7Z,10Z,13Z,16Z,19Z)) in the cytosol. Phospholipid: diacylglycerol acyltransferase (16:1(9Z)/20:5(5Z,8Z,11Z,14Z,17Z)/22:6(4Z,7Z,10Z,13Z,16Z,19Z)) (EC 2.3.1.158), encoded by G_Thaps3a_24413 [Thaps3a_24413]. KEGG: R05333
MNXR: MNXR85334
- 1,2-Diacyl-sn-glycerol(16:1(9Z)/20:5(5Z,8Z,11Z,14Z,17Z)) + Phosphatidylcholine(18:2(9Z,12Z)/22:6(4Z,7Z,10Z,13Z,16Z,19Z)) -> 1-18:2(9Z,12Z)-2-lysophosphatidylcholine + Triacylglycerol (16:1(9Z)/20:5(5Z,8Z,11Z,14Z,17Z)/22:6(4Z,7Z,10Z,13Z,16Z,19Z)) in the cytosol. Phospholipid: diacylglycerol acyltransferase (16:1(9Z)/20:5(5Z,8Z,11Z,14Z,17Z)/22:6(4Z,7Z,10Z,13Z,16Z,19Z)) (EC 2.3.1.158), encoded by G_Thaps3a_24413 [Thaps3a_24413]. KEGG: R05333
MNXR: MNXR85334
- 1,2-Diacyl-sn-glycerol(16:1(9Z)/20:5(5Z,8Z,11Z,14Z,17Z)) + Phosphatidylethanolamine(14:0/22:6(4Z,7Z,10Z,13Z,16Z,19Z)) -> 1-14:0-2-lysophosphatidylethanolamine + Triacylglycerol (16:1(9Z)/20:5(5Z,8Z,11Z,14Z,17Z)/22:6(4Z,7Z,10Z,13Z,16Z,19Z)) in the cytosol. Phospholipid: diacylglycerol acyltransferase (16:1(9Z)/20:5(5Z,8Z,11Z,14Z,17Z)/22:6(4Z,7Z,10Z,13Z,16Z,19Z)) (EC 2.3.1.158), encoded by G_Thaps3a_24413 [Thaps3a_24413]. KEGG: R05333
MNXR: MNXR85334
- 1,2-Diacyl-sn-glycerol(16:1(9Z)/20:5(5Z,8Z,11Z,14Z,17Z)) + Phosphatidylethanolamine(16:0/22:6(4Z,7Z,10Z,13Z,16Z,19Z)) -> 1-16:0-2-lysophosphatidylethanolamine + Triacylglycerol (16:1(9Z)/20:5(5Z,8Z,11Z,14Z,17Z)/22:6(4Z,7Z,10Z,13Z,16Z,19Z)) in the cytosol. Phospholipid: diacylglycerol acyltransferase (16:1(9Z)/20:5(5Z,8Z,11Z,14Z,17Z)/22:6(4Z,7Z,10Z,13Z,16Z,19Z)) (EC 2.3.1.158), encoded by G_Thaps3a_24413 [Thaps3a_24413]. KEGG: R05333
MNXR: MNXR85334
- 1,2-Diacyl-sn-glycerol(16:1(9Z)/20:5(5Z,8Z,11Z,14Z,17Z)) + Phosphatidylethanolamine(16:1(9Z)/22:6(4Z,7Z,10Z,13Z,16Z,19Z)) -> 1-16:1(9Z)-2-lysophosphatidylethanolamine + Triacylglycerol (16:1(9Z)/20:5(5Z,8Z,11Z,14Z,17Z)/22:6(4Z,7Z,10Z,13Z,16Z,19Z)) in the cytosol. Phospholipid: diacylglycerol acyltransferase (16:1(9Z)/20:5(5Z,8Z,11Z,14Z,17Z)/22:6(4Z,7Z,10Z,13Z,16Z,19Z)) (EC 2.3.1.158), encoded by G_Thaps3a_24413 [Thaps3a_24413]. KEGG: R05333
MNXR: MNXR85334
- 1,2-Diacyl-sn-glycerol(16:1(9Z)/20:5(5Z,8Z,11Z,14Z,17Z)) + Phosphatidylethanolamine(18:0/22:6(4Z,7Z,10Z,13Z,16Z,19Z)) -> 1-18:0-2-lysophosphatidylethanolamine + Triacylglycerol (16:1(9Z)/20:5(5Z,8Z,11Z,14Z,17Z)/22:6(4Z,7Z,10Z,13Z,16Z,19Z)) in the cytosol. Phospholipid: diacylglycerol acyltransferase (16:1(9Z)/20:5(5Z,8Z,11Z,14Z,17Z)/22:6(4Z,7Z,10Z,13Z,16Z,19Z)) (EC 2.3.1.158), encoded by G_Thaps3a_24413 [Thaps3a_24413]. KEGG: R05333
MNXR: MNXR85334
- 1,2-Diacyl-sn-glycerol(16:1(9Z)/20:5(5Z,8Z,11Z,14Z,17Z)) + Phosphatidylethanolamine(18:1(9Z)/22:6(4Z,7Z,10Z,13Z,16Z,19Z)) -> 1-18:1(9Z)-2-lysophosphatidylethanolamine + Triacylglycerol (16:1(9Z)/20:5(5Z,8Z,11Z,14Z,17Z)/22:6(4Z,7Z,10Z,13Z,16Z,19Z)) in the cytosol. Phospholipid: diacylglycerol acyltransferase (16:1(9Z)/20:5(5Z,8Z,11Z,14Z,17Z)/22:6(4Z,7Z,10Z,13Z,16Z,19Z)) (EC 2.3.1.158), encoded by G_Thaps3a_24413 [Thaps3a_24413]. KEGG: R05333
MNXR: MNXR85334
- 1,2-Diacyl-sn-glycerol(16:1(9Z)/20:5(5Z,8Z,11Z,14Z,17Z)) + Phosphatidylethanolamine(20:5(5Z,8Z,11Z,14Z,17Z)/22:6(4Z,7Z,10Z,13Z,16Z,19Z)) -> 1-20:5(5Z,8Z,11Z,14Z,17Z)-2-lysophosphatidylethanolamine + Triacylglycerol (16:1(9Z)/20:5(5Z,8Z,11Z,14Z,17Z)/22:6(4Z,7Z,10Z,13Z,16Z,19Z)) in the cytosol. Phospholipid: diacylglycerol acyltransferase (16:1(9Z)/20:5(5Z,8Z,11Z,14Z,17Z)/22:6(4Z,7Z,10Z,13Z,16Z,19Z)) (EC 2.3.1.158), encoded by G_Thaps3a_24413 [Thaps3a_24413]. KEGG: R05333
MNXR: MNXR85334
- 1,2-Diacyl-sn-glycerol(16:1(9Z)/20:5(5Z,8Z,11Z,14Z,17Z)) + Phosphatidylethanolamine(22:6(4Z,7Z,10Z,13Z,16Z,19Z)/22:6(4Z,7Z,10Z,13Z,16Z,19Z)) -> 1-22:6(4Z,7Z,10Z,13Z,16Z,19Z)-2-lysophosphatidylethanolamine + Triacylglycerol (16:1(9Z)/20:5(5Z,8Z,11Z,14Z,17Z)/22:6(4Z,7Z,10Z,13Z,16Z,19Z)) in the cytosol. Phospholipid: diacylglycerol acyltransferase (16:1(9Z)/20:5(5Z,8Z,11Z,14Z,17Z)/22:6(4Z,7Z,10Z,13Z,16Z,19Z)) (EC 2.3.1.158), encoded by G_Thaps3a_24413 [Thaps3a_24413]. KEGG: R05333
MNXR: MNXR85334
- 1,2-Diacyl-sn-glycerol(16:1(9Z)/20:5(5Z,8Z,11Z,14Z,17Z)) + Phosphatidylethanolamine(18:2(9Z,12Z)/22:6(4Z,7Z,10Z,13Z,16Z,19Z)) -> 1-18:2(9Z,12Z)-2-lysophosphatidylethanolamine + Triacylglycerol (16:1(9Z)/20:5(5Z,8Z,11Z,14Z,17Z)/22:6(4Z,7Z,10Z,13Z,16Z,19Z)) in the cytosol. Phospholipid: diacylglycerol acyltransferase (16:1(9Z)/20:5(5Z,8Z,11Z,14Z,17Z)/22:6(4Z,7Z,10Z,13Z,16Z,19Z)) (EC 2.3.1.158), encoded by G_Thaps3a_24413 [Thaps3a_24413]. KEGG: R05333
MNXR: MNXR85334
- 1,2-Diacyl-sn-glycerol(16:1(9Z)/20:5(5Z,8Z,11Z,14Z,17Z)) + Phosphatidylcholine(14:0/18:2(9Z,12Z)) -> 1-14:0-2-lysophosphatidylcholine + Triacylglycerol (16:1(9Z)/20:5(5Z,8Z,11Z,14Z,17Z)/18:2(9Z,12Z)) in the cytosol. Phospholipid: diacylglycerol acyltransferase (16:1(9Z)/20:5(5Z,8Z,11Z,14Z,17Z)/18:2(9Z,12Z)) (EC 2.3.1.158), encoded by G_Thaps3a_24413 [Thaps3a_24413]. KEGG: R05333
MNXR: MNXR85334
- 1,2-Diacyl-sn-glycerol(16:1(9Z)/20:5(5Z,8Z,11Z,14Z,17Z)) + Phosphatidylcholine(16:0/18:2(9Z,12Z)) -> 1-16:0-2-lysophosphatidylcholine + Triacylglycerol (16:1(9Z)/20:5(5Z,8Z,11Z,14Z,17Z)/18:2(9Z,12Z)) in the cytosol. Phospholipid: diacylglycerol acyltransferase (16:1(9Z)/20:5(5Z,8Z,11Z,14Z,17Z)/18:2(9Z,12Z)) (EC 2.3.1.158), encoded by G_Thaps3a_24413 [Thaps3a_24413]. KEGG: R05333
MNXR: MNXR85334
- 1,2-Diacyl-sn-glycerol(16:1(9Z)/20:5(5Z,8Z,11Z,14Z,17Z)) + Phosphatidylcholine(16:1(9Z)/18:2(9Z,12Z)) -> 1-16:1(9Z)-2-lysophosphatidylcholine + Triacylglycerol (16:1(9Z)/20:5(5Z,8Z,11Z,14Z,17Z)/18:2(9Z,12Z)) in the cytosol. Phospholipid: diacylglycerol acyltransferase (16:1(9Z)/20:5(5Z,8Z,11Z,14Z,17Z)/18:2(9Z,12Z)) (EC 2.3.1.158), encoded by G_Thaps3a_24413 [Thaps3a_24413]. KEGG: R05333
MNXR: MNXR85334
- 1,2-Diacyl-sn-glycerol(16:1(9Z)/20:5(5Z,8Z,11Z,14Z,17Z)) + Phosphatidylcholine(18:0/18:2(9Z,12Z)) -> 1-18:0-2-lysophosphatidylcholine + Triacylglycerol (16:1(9Z)/20:5(5Z,8Z,11Z,14Z,17Z)/18:2(9Z,12Z)) in the cytosol. Phospholipid: diacylglycerol acyltransferase (16:1(9Z)/20:5(5Z,8Z,11Z,14Z,17Z)/18:2(9Z,12Z)) (EC 2.3.1.158), encoded by G_Thaps3a_24413 [Thaps3a_24413]. KEGG: R05333
MNXR: MNXR85334
- 1,2-Diacyl-sn-glycerol(16:1(9Z)/20:5(5Z,8Z,11Z,14Z,17Z)) + Phosphatidylcholine(18:2(9Z,12Z)/18:2(9Z,12Z)) -> 1-18:2(9Z,12Z)-2-lysophosphatidylcholine + Triacylglycerol (16:1(9Z)/20:5(5Z,8Z,11Z,14Z,17Z)/18:2(9Z,12Z)) in the cytosol. Phospholipid: diacylglycerol acyltransferase (16:1(9Z)/20:5(5Z,8Z,11Z,14Z,17Z)/18:2(9Z,12Z)) (EC 2.3.1.158), encoded by G_Thaps3a_24413 [Thaps3a_24413]. KEGG: R05333
MNXR: MNXR85334
- 1,2-Diacyl-sn-glycerol(16:1(9Z)/20:5(5Z,8Z,11Z,14Z,17Z)) + Phosphatidylcholine(18:1(9Z)/18:2(9Z,12Z)) -> 1-18:1(9Z)-2-lysophosphatidylcholine + Triacylglycerol (16:1(9Z)/20:5(5Z,8Z,11Z,14Z,17Z)/18:2(9Z,12Z)) in the cytosol. Phospholipid: diacylglycerol acyltransferase (16:1(9Z)/20:5(5Z,8Z,11Z,14Z,17Z)/18:2(9Z,12Z)) (EC 2.3.1.158), encoded by G_Thaps3a_24413 [Thaps3a_24413]. KEGG: R05333
MNXR: MNXR85334
- 1,2-Diacyl-sn-glycerol(16:1(9Z)/20:5(5Z,8Z,11Z,14Z,17Z)) + Phosphatidylcholine(20:5(5Z,8Z,11Z,14Z,17Z)/18:2(9Z,12Z)) -> 1-20:5(5Z,8Z,11Z,14Z,17Z)-2-lysophosphatidylcholine + Triacylglycerol (16:1(9Z)/20:5(5Z,8Z,11Z,14Z,17Z)/18:2(9Z,12Z)) in the cytosol. Phospholipid: diacylglycerol acyltransferase (16:1(9Z)/20:5(5Z,8Z,11Z,14Z,17Z)/18:2(9Z,12Z)) (EC 2.3.1.158), encoded by G_Thaps3a_24413 [Thaps3a_24413]. KEGG: R05333
MNXR: MNXR85334
- 1,2-Diacyl-sn-glycerol(16:1(9Z)/20:5(5Z,8Z,11Z,14Z,17Z)) + Phosphatidylcholine(22:6(4Z,7Z,10Z,13Z,16Z,19Z)/18:2(9Z,12Z)) -> 1-22:6(4Z,7Z,10Z,13Z,16Z,19Z)-2-lysophosphatidylcholine + Triacylglycerol (16:1(9Z)/20:5(5Z,8Z,11Z,14Z,17Z)/18:2(9Z,12Z)) in the cytosol. Phospholipid: diacylglycerol acyltransferase (16:1(9Z)/20:5(5Z,8Z,11Z,14Z,17Z)/18:2(9Z,12Z)) (EC 2.3.1.158), encoded by G_Thaps3a_24413 [Thaps3a_24413]. KEGG: R05333
MNXR: MNXR85334
- 1,2-Diacyl-sn-glycerol(16:1(9Z)/20:5(5Z,8Z,11Z,14Z,17Z)) + Phosphatidylethanolamine(14:0/18:2(9Z,12Z)) -> 1-14:0-2-lysophosphatidylethanolamine + Triacylglycerol (16:1(9Z)/20:5(5Z,8Z,11Z,14Z,17Z)/18:2(9Z,12Z)) in the cytosol. Phospholipid: diacylglycerol acyltransferase (16:1(9Z)/20:5(5Z,8Z,11Z,14Z,17Z)/18:2(9Z,12Z)) (EC 2.3.1.158), encoded by G_Thaps3a_24413 [Thaps3a_24413]. KEGG: R05333
MNXR: MNXR85334
- 1,2-Diacyl-sn-glycerol(16:1(9Z)/20:5(5Z,8Z,11Z,14Z,17Z)) + Phosphatidylethanolamine(16:0/18:2(9Z,12Z)) -> 1-16:0-2-lysophosphatidylethanolamine + Triacylglycerol (16:1(9Z)/20:5(5Z,8Z,11Z,14Z,17Z)/18:2(9Z,12Z)) in the cytosol. Phospholipid: diacylglycerol acyltransferase (16:1(9Z)/20:5(5Z,8Z,11Z,14Z,17Z)/18:2(9Z,12Z)) (EC 2.3.1.158), encoded by G_Thaps3a_24413 [Thaps3a_24413]. KEGG: R05333
MNXR: MNXR85334
- 1,2-Diacyl-sn-glycerol(16:1(9Z)/20:5(5Z,8Z,11Z,14Z,17Z)) + Phosphatidylethanolamine(16:1(9Z)/18:2(9Z,12Z)) -> 1-16:1(9Z)-2-lysophosphatidylethanolamine + Triacylglycerol (16:1(9Z)/20:5(5Z,8Z,11Z,14Z,17Z)/18:2(9Z,12Z)) in the cytosol. Phospholipid: diacylglycerol acyltransferase (16:1(9Z)/20:5(5Z,8Z,11Z,14Z,17Z)/18:2(9Z,12Z)) (EC 2.3.1.158), encoded by G_Thaps3a_24413 [Thaps3a_24413]. KEGG: R05333
MNXR: MNXR85334
- 1,2-Diacyl-sn-glycerol(16:1(9Z)/20:5(5Z,8Z,11Z,14Z,17Z)) + Phosphatidylethanolamine(18:0/18:2(9Z,12Z)) -> 1-18:0-2-lysophosphatidylethanolamine + Triacylglycerol (16:1(9Z)/20:5(5Z,8Z,11Z,14Z,17Z)/18:2(9Z,12Z)) in the cytosol. Phospholipid: diacylglycerol acyltransferase (16:1(9Z)/20:5(5Z,8Z,11Z,14Z,17Z)/18:2(9Z,12Z)) (EC 2.3.1.158), encoded by G_Thaps3a_24413 [Thaps3a_24413]. KEGG: R05333
MNXR: MNXR85334
- 1,2-Diacyl-sn-glycerol(16:1(9Z)/20:5(5Z,8Z,11Z,14Z,17Z)) + Phosphatidylethanolamine(18:2(9Z,12Z)/18:2(9Z,12Z)) -> 1-18:2(9Z,12Z)-2-lysophosphatidylethanolamine + Triacylglycerol (16:1(9Z)/20:5(5Z,8Z,11Z,14Z,17Z)/18:2(9Z,12Z)) in the cytosol. Phospholipid: diacylglycerol acyltransferase (16:1(9Z)/20:5(5Z,8Z,11Z,14Z,17Z)/18:2(9Z,12Z)) (EC 2.3.1.158), encoded by G_Thaps3a_24413 [Thaps3a_24413]. KEGG: R05333
MNXR: MNXR85334
- 1,2-Diacyl-sn-glycerol(16:1(9Z)/20:5(5Z,8Z,11Z,14Z,17Z)) + Phosphatidylethanolamine(18:1(9Z)/18:2(9Z,12Z)) -> 1-18:1(9Z)-2-lysophosphatidylethanolamine + Triacylglycerol (16:1(9Z)/20:5(5Z,8Z,11Z,14Z,17Z)/18:2(9Z,12Z)) in the cytosol. Phospholipid: diacylglycerol acyltransferase (16:1(9Z)/20:5(5Z,8Z,11Z,14Z,17Z)/18:2(9Z,12Z)) (EC 2.3.1.158), encoded by G_Thaps3a_24413 [Thaps3a_24413]. KEGG: R05333
MNXR: MNXR85334
- 1,2-Diacyl-sn-glycerol(16:1(9Z)/20:5(5Z,8Z,11Z,14Z,17Z)) + Phosphatidylethanolamine(20:5(5Z,8Z,11Z,14Z,17Z)/18:2(9Z,12Z)) -> 1-20:5(5Z,8Z,11Z,14Z,17Z)-2-lysophosphatidylethanolamine + Triacylglycerol (16:1(9Z)/20:5(5Z,8Z,11Z,14Z,17Z)/18:2(9Z,12Z)) in the cytosol. Phospholipid: diacylglycerol acyltransferase (16:1(9Z)/20:5(5Z,8Z,11Z,14Z,17Z)/18:2(9Z,12Z)) (EC 2.3.1.158), encoded by G_Thaps3a_24413 [Thaps3a_24413]. KEGG: R05333
MNXR: MNXR85334
- 1,2-Diacyl-sn-glycerol(16:1(9Z)/20:5(5Z,8Z,11Z,14Z,17Z)) + Phosphatidylethanolamine(22:6(4Z,7Z,10Z,13Z,16Z,19Z)/18:2(9Z,12Z)) -> 1-22:6(4Z,7Z,10Z,13Z,16Z,19Z)-2-lysophosphatidylethanolamine + Triacylglycerol (16:1(9Z)/20:5(5Z,8Z,11Z,14Z,17Z)/18:2(9Z,12Z)) in the cytosol. Phospholipid: diacylglycerol acyltransferase (16:1(9Z)/20:5(5Z,8Z,11Z,14Z,17Z)/18:2(9Z,12Z)) (EC 2.3.1.158), encoded by G_Thaps3a_24413 [Thaps3a_24413]. KEGG: R05333
MNXR: MNXR85334
- 1,2-Diacyl-sn-glycerol(16:1(9Z)/20:5(5Z,8Z,11Z,14Z,17Z)) + Phosphatidylcholine(14:0/18:1(9Z)) -> 1-14:0-2-lysophosphatidylcholine + Triacylglycerol (16:1(9Z)/20:5(5Z,8Z,11Z,14Z,17Z)/18:1(9Z)) in the cytosol. Phospholipid: diacylglycerol acyltransferase (16:1(9Z)/20:5(5Z,8Z,11Z,14Z,17Z)/18:1(9Z)) (EC 2.3.1.158), encoded by G_Thaps3a_24413 [Thaps3a_24413]. KEGG: R05333
MNXR: MNXR85334
- 1,2-Diacyl-sn-glycerol(16:1(9Z)/20:5(5Z,8Z,11Z,14Z,17Z)) + Phosphatidylcholine(16:0/18:1(9Z)) -> 1-16:0-2-lysophosphatidylcholine + Triacylglycerol (16:1(9Z)/20:5(5Z,8Z,11Z,14Z,17Z)/18:1(9Z)) in the cytosol. Phospholipid: diacylglycerol acyltransferase (16:1(9Z)/20:5(5Z,8Z,11Z,14Z,17Z)/18:1(9Z)) (EC 2.3.1.158), encoded by G_Thaps3a_24413 [Thaps3a_24413]. KEGG: R05333
MNXR: MNXR85334
- 1,2-Diacyl-sn-glycerol(16:1(9Z)/20:5(5Z,8Z,11Z,14Z,17Z)) + Phosphatidylcholine(16:1(9Z)/18:1(9Z)) -> 1-16:1(9Z)-2-lysophosphatidylcholine + Triacylglycerol (16:1(9Z)/20:5(5Z,8Z,11Z,14Z,17Z)/18:1(9Z)) in the cytosol. Phospholipid: diacylglycerol acyltransferase (16:1(9Z)/20:5(5Z,8Z,11Z,14Z,17Z)/18:1(9Z)) (EC 2.3.1.158), encoded by G_Thaps3a_24413 [Thaps3a_24413]. KEGG: R05333
MNXR: MNXR85334
- 1,2-Diacyl-sn-glycerol(16:1(9Z)/20:5(5Z,8Z,11Z,14Z,17Z)) + Phosphatidylcholine(18:0/18:1(9Z)) -> 1-18:0-2-lysophosphatidylcholine + Triacylglycerol (16:1(9Z)/20:5(5Z,8Z,11Z,14Z,17Z)/18:1(9Z)) in the cytosol. Phospholipid: diacylglycerol acyltransferase (16:1(9Z)/20:5(5Z,8Z,11Z,14Z,17Z)/18:1(9Z)) (EC 2.3.1.158), encoded by G_Thaps3a_24413 [Thaps3a_24413]. KEGG: R05333
MNXR: MNXR85334
- 1,2-Diacyl-sn-glycerol(16:1(9Z)/20:5(5Z,8Z,11Z,14Z,17Z)) + Phosphatidylcholine(18:1(9Z)/18:1(9Z)) -> 1-18:1(9Z)-2-lysophosphatidylcholine + Triacylglycerol (16:1(9Z)/20:5(5Z,8Z,11Z,14Z,17Z)/18:1(9Z)) in the cytosol. Phospholipid: diacylglycerol acyltransferase (16:1(9Z)/20:5(5Z,8Z,11Z,14Z,17Z)/18:1(9Z)) (EC 2.3.1.158), encoded by G_Thaps3a_24413 [Thaps3a_24413]. KEGG: R05333
MNXR: MNXR85334
- 1,2-Diacyl-sn-glycerol(16:1(9Z)/20:5(5Z,8Z,11Z,14Z,17Z)) + Phosphatidylcholine(20:5(5Z,8Z,11Z,14Z,17Z)/18:1(9Z)) -> 1-20:5(5Z,8Z,11Z,14Z,17Z)-2-lysophosphatidylcholine + Triacylglycerol (16:1(9Z)/20:5(5Z,8Z,11Z,14Z,17Z)/18:1(9Z)) in the cytosol. Phospholipid: diacylglycerol acyltransferase (16:1(9Z)/20:5(5Z,8Z,11Z,14Z,17Z)/18:1(9Z)) (EC 2.3.1.158), encoded by G_Thaps3a_24413 [Thaps3a_24413]. KEGG: R05333
MNXR: MNXR85334
- 1,2-Diacyl-sn-glycerol(16:1(9Z)/20:5(5Z,8Z,11Z,14Z,17Z)) + Phosphatidylcholine(22:6(4Z,7Z,10Z,13Z,16Z,19Z)/18:1(9Z)) -> 1-22:6(4Z,7Z,10Z,13Z,16Z,19Z)-2-lysophosphatidylcholine + Triacylglycerol (16:1(9Z)/20:5(5Z,8Z,11Z,14Z,17Z)/18:1(9Z)) in the cytosol. Phospholipid: diacylglycerol acyltransferase (16:1(9Z)/20:5(5Z,8Z,11Z,14Z,17Z)/18:1(9Z)) (EC 2.3.1.158), encoded by G_Thaps3a_24413 [Thaps3a_24413]. KEGG: R05333
MNXR: MNXR85334
- 1,2-Diacyl-sn-glycerol(16:1(9Z)/20:5(5Z,8Z,11Z,14Z,17Z)) + Phosphatidylcholine(18:2(9Z,12Z)/18:1(9Z)) -> 1-18:2(9Z,12Z)-2-lysophosphatidylcholine + Triacylglycerol (16:1(9Z)/20:5(5Z,8Z,11Z,14Z,17Z)/18:1(9Z)) in the cytosol. Phospholipid: diacylglycerol acyltransferase (16:1(9Z)/20:5(5Z,8Z,11Z,14Z,17Z)/18:1(9Z)) (EC 2.3.1.158), encoded by G_Thaps3a_24413 [Thaps3a_24413]. KEGG: R05333
MNXR: MNXR85334
- 1,2-Diacyl-sn-glycerol(16:1(9Z)/20:5(5Z,8Z,11Z,14Z,17Z)) + Phosphatidylethanolamine(14:0/18:1(9Z)) -> 1-14:0-2-lysophosphatidylethanolamine + Triacylglycerol (16:1(9Z)/20:5(5Z,8Z,11Z,14Z,17Z)/18:1(9Z)) in the cytosol. Phospholipid: diacylglycerol acyltransferase (16:1(9Z)/20:5(5Z,8Z,11Z,14Z,17Z)/18:1(9Z)) (EC 2.3.1.158), encoded by G_Thaps3a_24413 [Thaps3a_24413]. KEGG: R05333
MNXR: MNXR85334
- 1,2-Diacyl-sn-glycerol(16:1(9Z)/20:5(5Z,8Z,11Z,14Z,17Z)) + Phosphatidylethanolamine(16:0/18:1(9Z)) -> 1-16:0-2-lysophosphatidylethanolamine + Triacylglycerol (16:1(9Z)/20:5(5Z,8Z,11Z,14Z,17Z)/18:1(9Z)) in the cytosol. Phospholipid: diacylglycerol acyltransferase (16:1(9Z)/20:5(5Z,8Z,11Z,14Z,17Z)/18:1(9Z)) (EC 2.3.1.158), encoded by G_Thaps3a_24413 [Thaps3a_24413]. KEGG: R05333
MNXR: MNXR85334
- 1,2-Diacyl-sn-glycerol(16:1(9Z)/20:5(5Z,8Z,11Z,14Z,17Z)) + Phosphatidylethanolamine(16:1(9Z)/18:1(9Z)) -> 1-16:1(9Z)-2-lysophosphatidylethanolamine + Triacylglycerol (16:1(9Z)/20:5(5Z,8Z,11Z,14Z,17Z)/18:1(9Z)) in the cytosol. Phospholipid: diacylglycerol acyltransferase (16:1(9Z)/20:5(5Z,8Z,11Z,14Z,17Z)/18:1(9Z)) (EC 2.3.1.158), encoded by G_Thaps3a_24413 [Thaps3a_24413]. KEGG: R05333
MNXR: MNXR85334
- 1,2-Diacyl-sn-glycerol(16:1(9Z)/20:5(5Z,8Z,11Z,14Z,17Z)) + Phosphatidylethanolamine(18:0/18:1(9Z)) -> 1-18:0-2-lysophosphatidylethanolamine + Triacylglycerol (16:1(9Z)/20:5(5Z,8Z,11Z,14Z,17Z)/18:1(9Z)) in the cytosol. Phospholipid: diacylglycerol acyltransferase (16:1(9Z)/20:5(5Z,8Z,11Z,14Z,17Z)/18:1(9Z)) (EC 2.3.1.158), encoded by G_Thaps3a_24413 [Thaps3a_24413]. KEGG: R05333
MNXR: MNXR85334
- 1,2-Diacyl-sn-glycerol(16:1(9Z)/20:5(5Z,8Z,11Z,14Z,17Z)) + Phosphatidylethanolamine(18:1(9Z)/18:1(9Z)) -> 1-18:1(9Z)-2-lysophosphatidylethanolamine + Triacylglycerol (16:1(9Z)/20:5(5Z,8Z,11Z,14Z,17Z)/18:1(9Z)) in the cytosol. Phospholipid: diacylglycerol acyltransferase (16:1(9Z)/20:5(5Z,8Z,11Z,14Z,17Z)/18:1(9Z)) (EC 2.3.1.158), encoded by G_Thaps3a_24413 [Thaps3a_24413]. KEGG: R05333
MNXR: MNXR85334
- 1,2-Diacyl-sn-glycerol(16:1(9Z)/20:5(5Z,8Z,11Z,14Z,17Z)) + Phosphatidylethanolamine(20:5(5Z,8Z,11Z,14Z,17Z)/18:1(9Z)) -> 1-20:5(5Z,8Z,11Z,14Z,17Z)-2-lysophosphatidylethanolamine + Triacylglycerol (16:1(9Z)/20:5(5Z,8Z,11Z,14Z,17Z)/18:1(9Z)) in the cytosol. Phospholipid: diacylglycerol acyltransferase (16:1(9Z)/20:5(5Z,8Z,11Z,14Z,17Z)/18:1(9Z)) (EC 2.3.1.158), encoded by G_Thaps3a_24413 [Thaps3a_24413]. KEGG: R05333
MNXR: MNXR85334
- 1,2-Diacyl-sn-glycerol(16:1(9Z)/20:5(5Z,8Z,11Z,14Z,17Z)) + Phosphatidylethanolamine(22:6(4Z,7Z,10Z,13Z,16Z,19Z)/18:1(9Z)) -> 1-22:6(4Z,7Z,10Z,13Z,16Z,19Z)-2-lysophosphatidylethanolamine + Triacylglycerol (16:1(9Z)/20:5(5Z,8Z,11Z,14Z,17Z)/18:1(9Z)) in the cytosol. Phospholipid: diacylglycerol acyltransferase (16:1(9Z)/20:5(5Z,8Z,11Z,14Z,17Z)/18:1(9Z)) (EC 2.3.1.158), encoded by G_Thaps3a_24413 [Thaps3a_24413]. KEGG: R05333
MNXR: MNXR85334
- 1,2-Diacyl-sn-glycerol(16:1(9Z)/20:5(5Z,8Z,11Z,14Z,17Z)) + Phosphatidylethanolamine(18:2(9Z,12Z)/18:1(9Z)) -> 1-18:2(9Z,12Z)-2-lysophosphatidylethanolamine + Triacylglycerol (16:1(9Z)/20:5(5Z,8Z,11Z,14Z,17Z)/18:1(9Z)) in the cytosol. Phospholipid: diacylglycerol acyltransferase (16:1(9Z)/20:5(5Z,8Z,11Z,14Z,17Z)/18:1(9Z)) (EC 2.3.1.158), encoded by G_Thaps3a_24413 [Thaps3a_24413]. KEGG: R05333
MNXR: MNXR85334
- 1,2-Diacyl-sn-glycerol(14:0/20:5(5Z,8Z,11Z,14Z,17Z)) + Phosphatidylcholine(14:0/16:1(9Z)) -> 1-14:0-2-lysophosphatidylcholine + Triacylglycerol (14:0/20:5(5Z,8Z,11Z,14Z,17Z)/16:1(9Z)) in the cytosol. Phospholipid: diacylglycerol acyltransferase (14:0/20:5(5Z,8Z,11Z,14Z,17Z)/16:1(9Z)) (EC 2.3.1.158), encoded by G_Thaps3a_24413 [Thaps3a_24413]. KEGG: R05333
MNXR: MNXR85334
- 1,2-Diacyl-sn-glycerol(14:0/20:5(5Z,8Z,11Z,14Z,17Z)) + Phosphatidylcholine(16:0/16:1(9Z)) -> 1-16:0-2-lysophosphatidylcholine + Triacylglycerol (14:0/20:5(5Z,8Z,11Z,14Z,17Z)/16:1(9Z)) in the cytosol. Phospholipid: diacylglycerol acyltransferase (14:0/20:5(5Z,8Z,11Z,14Z,17Z)/16:1(9Z)) (EC 2.3.1.158), encoded by G_Thaps3a_24413 [Thaps3a_24413]. KEGG: R05333
MNXR: MNXR85334
- 1,2-Diacyl-sn-glycerol(14:0/20:5(5Z,8Z,11Z,14Z,17Z)) + Phosphatidylcholine(16:1(9Z)/16:1(9Z)) -> 1-16:1(9Z)-2-lysophosphatidylcholine + Triacylglycerol (14:0/20:5(5Z,8Z,11Z,14Z,17Z)/16:1(9Z)) in the cytosol. Phospholipid: diacylglycerol acyltransferase (14:0/20:5(5Z,8Z,11Z,14Z,17Z)/16:1(9Z)) (EC 2.3.1.158), encoded by G_Thaps3a_24413 [Thaps3a_24413]. KEGG: R05333
MNXR: MNXR85334
- 1,2-Diacyl-sn-glycerol(14:0/20:5(5Z,8Z,11Z,14Z,17Z)) + Phosphatidylcholine(18:0/16:1(9Z)) -> 1-18:0-2-lysophosphatidylcholine + Triacylglycerol (14:0/20:5(5Z,8Z,11Z,14Z,17Z)/16:1(9Z)) in the cytosol. Phospholipid: diacylglycerol acyltransferase (14:0/20:5(5Z,8Z,11Z,14Z,17Z)/16:1(9Z)) (EC 2.3.1.158), encoded by G_Thaps3a_24413 [Thaps3a_24413]. KEGG: R05333
MNXR: MNXR85334
- 1,2-Diacyl-sn-glycerol(14:0/20:5(5Z,8Z,11Z,14Z,17Z)) + Phosphatidylcholine(18:1(9Z)/16:1(9Z)) -> 1-18:1(9Z)-2-lysophosphatidylcholine + Triacylglycerol (14:0/20:5(5Z,8Z,11Z,14Z,17Z)/16:1(9Z)) in the cytosol. Phospholipid: diacylglycerol acyltransferase (14:0/20:5(5Z,8Z,11Z,14Z,17Z)/16:1(9Z)) (EC 2.3.1.158), encoded by G_Thaps3a_24413 [Thaps3a_24413]. KEGG: R05333
MNXR: MNXR85334
- 1,2-Diacyl-sn-glycerol(14:0/20:5(5Z,8Z,11Z,14Z,17Z)) + Phosphatidylcholine(20:5(5Z,8Z,11Z,14Z,17Z)/16:1(9Z)) -> 1-20:5(5Z,8Z,11Z,14Z,17Z)-2-lysophosphatidylcholine + Triacylglycerol (14:0/20:5(5Z,8Z,11Z,14Z,17Z)/16:1(9Z)) in the cytosol. Phospholipid: diacylglycerol acyltransferase (14:0/20:5(5Z,8Z,11Z,14Z,17Z)/16:1(9Z)) (EC 2.3.1.158), encoded by G_Thaps3a_24413 [Thaps3a_24413]. KEGG: R05333
MNXR: MNXR85334
- 1,2-Diacyl-sn-glycerol(14:0/20:5(5Z,8Z,11Z,14Z,17Z)) + Phosphatidylcholine(22:6(4Z,7Z,10Z,13Z,16Z,19Z)/16:1(9Z)) -> 1-22:6(4Z,7Z,10Z,13Z,16Z,19Z)-2-lysophosphatidylcholine + Triacylglycerol (14:0/20:5(5Z,8Z,11Z,14Z,17Z)/16:1(9Z)) in the cytosol. Phospholipid: diacylglycerol acyltransferase (14:0/20:5(5Z,8Z,11Z,14Z,17Z)/16:1(9Z)) (EC 2.3.1.158), encoded by G_Thaps3a_24413 [Thaps3a_24413]. KEGG: R05333
MNXR: MNXR85334
- 1,2-Diacyl-sn-glycerol(14:0/20:5(5Z,8Z,11Z,14Z,17Z)) + Phosphatidylcholine(18:2(9Z,12Z)/16:1(9Z)) -> 1-18:2(9Z,12Z)-2-lysophosphatidylcholine + Triacylglycerol (14:0/20:5(5Z,8Z,11Z,14Z,17Z)/16:1(9Z)) in the cytosol. Phospholipid: diacylglycerol acyltransferase (14:0/20:5(5Z,8Z,11Z,14Z,17Z)/16:1(9Z)) (EC 2.3.1.158), encoded by G_Thaps3a_24413 [Thaps3a_24413]. KEGG: R05333
MNXR: MNXR85334
- 1,2-Diacyl-sn-glycerol(14:0/20:5(5Z,8Z,11Z,14Z,17Z)) + Phosphatidylethanolamine(14:0/16:1(9Z)) -> 1-14:0-2-lysophosphatidylethanolamine + Triacylglycerol (14:0/20:5(5Z,8Z,11Z,14Z,17Z)/16:1(9Z)) in the cytosol. Phospholipid: diacylglycerol acyltransferase (14:0/20:5(5Z,8Z,11Z,14Z,17Z)/16:1(9Z)) (EC 2.3.1.158), encoded by G_Thaps3a_24413 [Thaps3a_24413]. KEGG: R05333
MNXR: MNXR85334
- 1,2-Diacyl-sn-glycerol(14:0/20:5(5Z,8Z,11Z,14Z,17Z)) + Phosphatidylethanolamine(16:0/16:1(9Z)) -> 1-16:0-2-lysophosphatidylethanolamine + Triacylglycerol (14:0/20:5(5Z,8Z,11Z,14Z,17Z)/16:1(9Z)) in the cytosol. Phospholipid: diacylglycerol acyltransferase (14:0/20:5(5Z,8Z,11Z,14Z,17Z)/16:1(9Z)) (EC 2.3.1.158), encoded by G_Thaps3a_24413 [Thaps3a_24413]. KEGG: R05333
MNXR: MNXR85334
- 1,2-Diacyl-sn-glycerol(14:0/20:5(5Z,8Z,11Z,14Z,17Z)) + Phosphatidylethanolamine(16:1(9Z)/16:1(9Z)) -> 1-16:1(9Z)-2-lysophosphatidylethanolamine + Triacylglycerol (14:0/20:5(5Z,8Z,11Z,14Z,17Z)/16:1(9Z)) in the cytosol. Phospholipid: diacylglycerol acyltransferase (14:0/20:5(5Z,8Z,11Z,14Z,17Z)/16:1(9Z)) (EC 2.3.1.158), encoded by G_Thaps3a_24413 [Thaps3a_24413]. KEGG: R05333
MNXR: MNXR85334
- 1,2-Diacyl-sn-glycerol(14:0/20:5(5Z,8Z,11Z,14Z,17Z)) + Phosphatidylethanolamine(18:0/16:1(9Z)) -> 1-18:0-2-lysophosphatidylethanolamine + Triacylglycerol (14:0/20:5(5Z,8Z,11Z,14Z,17Z)/16:1(9Z)) in the cytosol. Phospholipid: diacylglycerol acyltransferase (14:0/20:5(5Z,8Z,11Z,14Z,17Z)/16:1(9Z)) (EC 2.3.1.158), encoded by G_Thaps3a_24413 [Thaps3a_24413]. KEGG: R05333
MNXR: MNXR85334
- 1,2-Diacyl-sn-glycerol(14:0/20:5(5Z,8Z,11Z,14Z,17Z)) + Phosphatidylethanolamine(18:1(9Z)/16:1(9Z)) -> 1-18:1(9Z)-2-lysophosphatidylethanolamine + Triacylglycerol (14:0/20:5(5Z,8Z,11Z,14Z,17Z)/16:1(9Z)) in the cytosol. Phospholipid: diacylglycerol acyltransferase (14:0/20:5(5Z,8Z,11Z,14Z,17Z)/16:1(9Z)) (EC 2.3.1.158), encoded by G_Thaps3a_24413 [Thaps3a_24413]. KEGG: R05333
MNXR: MNXR85334
- 1,2-Diacyl-sn-glycerol(14:0/20:5(5Z,8Z,11Z,14Z,17Z)) + Phosphatidylethanolamine(20:5(5Z,8Z,11Z,14Z,17Z)/16:1(9Z)) -> 1-20:5(5Z,8Z,11Z,14Z,17Z)-2-lysophosphatidylethanolamine + Triacylglycerol (14:0/20:5(5Z,8Z,11Z,14Z,17Z)/16:1(9Z)) in the cytosol. Phospholipid: diacylglycerol acyltransferase (14:0/20:5(5Z,8Z,11Z,14Z,17Z)/16:1(9Z)) (EC 2.3.1.158), encoded by G_Thaps3a_24413 [Thaps3a_24413]. KEGG: R05333
MNXR: MNXR85334
- 1,2-Diacyl-sn-glycerol(14:0/20:5(5Z,8Z,11Z,14Z,17Z)) + Phosphatidylethanolamine(22:6(4Z,7Z,10Z,13Z,16Z,19Z)/16:1(9Z)) -> 1-22:6(4Z,7Z,10Z,13Z,16Z,19Z)-2-lysophosphatidylethanolamine + Triacylglycerol (14:0/20:5(5Z,8Z,11Z,14Z,17Z)/16:1(9Z)) in the cytosol. Phospholipid: diacylglycerol acyltransferase (14:0/20:5(5Z,8Z,11Z,14Z,17Z)/16:1(9Z)) (EC 2.3.1.158), encoded by G_Thaps3a_24413 [Thaps3a_24413]. KEGG: R05333
MNXR: MNXR85334
- 1,2-Diacyl-sn-glycerol(14:0/20:5(5Z,8Z,11Z,14Z,17Z)) + Phosphatidylethanolamine(18:2(9Z,12Z)/16:1(9Z)) -> 1-18:2(9Z,12Z)-2-lysophosphatidylethanolamine + Triacylglycerol (14:0/20:5(5Z,8Z,11Z,14Z,17Z)/16:1(9Z)) in the cytosol. Phospholipid: diacylglycerol acyltransferase (14:0/20:5(5Z,8Z,11Z,14Z,17Z)/16:1(9Z)) (EC 2.3.1.158), encoded by G_Thaps3a_24413 [Thaps3a_24413]. KEGG: R05333
MNXR: MNXR85334
- 1,2-Diacyl-sn-glycerol(16:0/20:5(5Z,8Z,11Z,14Z,17Z)) + Phosphatidylcholine(14:0/16:0) -> 1-14:0-2-lysophosphatidylcholine + Triacylglycerol (16:0/20:5(5Z,8Z,11Z,14Z,17Z)/16:0) in the cytosol. Phospholipid: diacylglycerol acyltransferase (16:0/20:5(5Z,8Z,11Z,14Z,17Z)/16:0) (EC 2.3.1.158), encoded by G_Thaps3a_24413 [Thaps3a_24413]. KEGG: R05333
MNXR: MNXR85334